Fatty acid oxidation in Streptococcus mutans NLML5
Subsystem of AGORA2 Streptococcus mutans NLML5, a genome-scale metabolic model of Streptococcus mutans NLML5, version 2.01. It holds 10 reactions and 7 genes.

1. Acetyl Coenzyme A Carboxylase (ACCOAC), EC 6.4.1.2
   Acetyl-CoA + ATP + Bicarbonate => ADP + H+ + Malonyl-CoA + phosphate  (cytosol)
   Genes: SMU70_RS01115

2. Acylcoa Hydrolase, Cis, Cis-11, 14-Eicosadienoyl Coenzyme A (CE4843HYDc)
   cis,cis-11,14-eicosadienoyl-CoA + H2O => CoA + Cis,Cis-11,14-Eicosadienoic Acid + H+  (cytosol)
   Genes: WP_002286105.1 or SMU70_RS08855

3. (13Z,16Z)-Docosadi-13,16-enoyl-CoA hydrolase (DCOAH)
   (13Z,16Z)-Docosadi-13,16-enoyl-CoA + H2O <=> CoA + 13,16-Docosadienoic acid + 2 H+  (cytosol)
   Genes: SMU70_RS08855 or WP_002286105.1

4. fatty-acyl-ACP hydrolase (FA80ACPHi), EC 3.1.2.21
   H2O + Octanoyl-ACP (n-C8:0ACP) => acyl carrier protein + H+ + octanoate (n-C8:0)  (cytosol)
   Genes: SMU70_RS08855 or WP_002286105.1

5. Acetyl Coenzyme A Acp Transacylase (ACOATA), EC 2.3.1.38
   acyl carrier protein + Acetyl-CoA <=> Acetyl-ACP + CoA  (cytosol)
   Genes: SMU70_RS04725 and SMU70_RS04750

6. fatty-acyl-ACP hydrolase (FAACPH)
   Decanoyl-ACP (n-C10:0ACP) + H2O <=> acyl carrier protein + caprate + H+  (cytosol)
   Genes: WP_002286105.1 or SMU70_RS08855

7. Palmitoyl Coenzyme A Hydrolase (HMR_0366), EC 3.1.2.2
   clupanodonyl CoA + H2O => clupanodonic acid + CoA + H+  (cytosol)
   Genes: WP_002286105.1 or SMU70_RS08855

8. Palmitoyl Coenzyme A Hydrolase (HMR_0382), EC 3.1.2.2
   11Z,14Z,17Z-Eicosatrienoyl Coenzyme A + H2O => 11,14,17-Eicosatrienoic acid + CoA + H+  (cytosol)
   Genes: SMU70_RS08855 or WP_002286105.1

9. Palmitoyl Coenzyme A Hydrolase (HMR_0414), EC 3.1.2.2
   adrenyl coenzyme A + H2O => adrenic acid + CoA + H+  (cytosol)
   Genes: SMU70_RS08855 or WP_002286105.1

10. Palmitoyl-CoA:retinol O-acyltransferase (PCOAAT)
   O2 + Palmitoyl-CoA (n-C16:0CoA) + All-trans-Retinol => Retinyl Palmitate + CoA + H2O  (cytosol)
   Genes: WP_002265025.1 or SMU70_RS00290

Genes: SMU70_RS01115, SMU70_RS04725, SMU70_RS04750, WP_002286105.1, SMU70_RS08855, WP_002265025.1, SMU70_RS00290